One subsystem of PS_utrecht_gapfilled_RCH2-4-Hydroxybenzoate (NJPBioInfoProjects/bf768_final_project_psimiae_database), a genome-scale metabolic model of an organism or community that the file does not name: 12 reactions and 1 gene.
The model file names no subsystems; reactions are grouped by the subsystem or pathway that their identifiers have in BiGG, VMH, KEGG or MetaCyc, so a group may be only a fragment of its pathway.

- 2 O16 antigen undecaprenyl diphosphate <-> Bactoprenyl diphosphate + (O16 antigen)x2 undecaprenyl diphosphate in the cytosol. O16 antigen polymerase (periplasm), encoded by PS417_25060.
- (O16 antigen)x2 undecaprenyl diphosphate + O16 antigen undecaprenyl diphosphate <-> Bactoprenyl diphosphate + (O16 antigen)x3 undecaprenyl diphosphate in the cytosol. O16 antigen polymerase (periplasm), encoded by PS417_25060.
- ATP + heptosyl-heptosyl-kdo2-lipidA -> 4 H+ + phospho-heptosyl-heptosyl-kdo2-lipidA + ADP in the cytosol. LPS heptose kinase I (LPS core synthesis), no gene assigned.
- phospho-heptosyl-heptosyl-kdo2-lipidA + ADP-L-glycero-D-manno-heptose -> ADP + heptosyl-phospho-heptosyl-heptosyl-kdo2-lipidA in the cytosol. heptosyltransferase III (LPS core synthesis), no gene assigned.
- ATP + heptosyl-phospho-heptosyl-heptosyl-kdo2-lipidA -> H+ + phospho-heptosyl-phospho-heptosyl-heptosyl-kdo2-lipidA + ADP in the cytosol. LPS heptose kinase II (LPS core synthesis), no gene assigned.
- CMP-KDO + phospho-heptosyl-phospho-heptosyl-heptosyl-kdo2-lipidA -> H+ + kdo-phospho-heptosyl-phospho-heptosyl-heptosyl-kdo2-lipidA + CMP in the cytosol. 3-deoxy-D-manno-octulosonic acid transferase III (LPS core biosynthesis), no gene assigned.
- dTDP-rhamnose + kdo-phospho-heptosyl-phospho-heptosyl-heptosyl-kdo2-lipidA + 4 H+ -> dTDP + inner core oligosaccharide lipid A in the cytosol. rhamnosyltransferase I (LPS core biosynthesis), no gene assigned.
- UDP-glucose + inner core oligosaccharide lipid A -> UDP + glucosyl-inner core oligosaccharide lipid A + 4 H+ in the cytosol. glucosyltransferase I (LPS core synthesis), no gene assigned.
- glucosyl-inner core oligosaccharide lipid A + UDP-glucose -> UDP + galactosyl-glucosyl-inner core oligosaccharide lipid A in the cytosol. galactosyltransferase I (LPS core synthesis), no gene assigned.
- UDP-glucose + galactosyl-glucosyl-inner core oligosaccharide lipid A -> glucosyl-galactosyl-glucosyl-inner core oligosaccharide lipid A + UDP in the cytosol. glucosyltransferase II (LPS core synthesis), no gene assigned.
- UDP-glucose + glucosyl-galactosyl-glucosyl-inner core oligosaccharide lipid A -> UDP + glucosyl-glucosyl-galactosyl-glucosyl-inner core oligosaccharide lipid A in the cytosol. glucosyltransferase III (LPS core synthesis), no gene assigned.
- ADP-L-glycero-D-manno-heptose + glucosyl-glucosyl-galactosyl-glucosyl-inner core oligosaccharide lipid A -> ADP + core oligosaccharide lipid A in the cytosol. heptosyltransferase IV (LPS core synthesis), no gene assigned.

Subsystem: Lipopolysaccharide Biosynthesis / Recycling